One subsystem of 1234_or_mb1_mdr_rdr_dp_mb2_lib_bz_fix (JorgeAEP/JorgeEspejel_MasterThesis), a genome-scale metabolic model of an organism or community that the file does not name: 18 reactions and 12 genes.
The model file names no subsystems; reactions are grouped by the subsystem or pathway that their identifiers have in BiGG, VMH, KEGG or MetaCyc, so a group may be only a fragment of its pathway.

1. 4-Coumarate:Coa Ligase (AMP-Forming), EC 6.2.1.12
   Trans 4 Hydroxycinnamate + ATP + Coenzyme A → AMP + P coumaroyl CoA C30H38N7O18P3S1 + Diphosphate  (cytosol)
   Genes: ECPGAH_01636
   Rhea 19641, 19642; KEGG R01616; MetaNetX MNXR94998

2. Enoyl CoA hydratasealdolase
   P coumaroyl CoA C30H38N7O18P3S1 + H2O → 4-Hydroxybenzaldehyde + Acetyl-CoA  (cytosol)
   Genes: ECPGAH_04667
   MetaNetX MNXR96826

3. 4 hydroxybenzoate NADPHoxygen oxidoreductase  3 hydroxylating, EC 1.14.13.2, 1.14.13.33
   4-Hydroxybenzoate + H+ + Nicotinamide adenine dinucleotide phosphate - reduced + O2 → 3,4-Dihydroxybenzoate + H2O + Nicotinamide adenine dinucleotide phosphate  (cytosol)
   Genes: ECPGAH_04516
   Rhea 19477, 19478; KEGG R01298; MetaNetX MNXR95009

4. Protocatechuate 3 4 dioxygenase, EC 1.13.11.3
   3,4-Dihydroxybenzoate + O2 → Cis,cis-Butadiene-1,2,4-tricarboxylate + 2 H+  (cytosol)
   Genes: ECPGAH_04649 and ECPGAH_04650
   Rhea 10084, 10085; KEGG R01631; MetaNetX MNXR102399

5. 3 carboxy cis cis muconate cycloisomerase, EC 5.5.1.2
   H+ + Cis,cis-Butadiene-1,2,4-tricarboxylate → 4-Carboxymuconolactone  (cytosol)
   Genes: ECPGAH_04648
   Rhea 23656, 23657; KEGG R03307; MetaNetX MNXR101765

6. 4-CARBOXYMUCONOLACTONE-DECARBOXYLASE-RXN, EC 4.1.1.44
   H+ + 4-Carboxymuconolactone → CO2 + 5-Oxo-4,5-dihydrofuran-2-acetate  (cytosol)
   Genes: ECPGAH_04651
   KEGG R03470; MetaNetX MNXR94999

7. 3-oxoadipate enol-lactone hydrolase, EC 3.1.1.24
   5-Oxo-4,5-dihydrofuran-2-acetate + H2O → 3-Oxoadipate + H+  (cytosol)
   Genes: ECPGAH_04652
   Rhea 10184, 10185; KEGG R02991; MetaNetX MNXR102247

8. 3-oxoadipate CoA-transferase, EC 2.8.3.6
   3-Oxoadipate + Succinyl-CoA → 3-Oxoadipyl-CoA + Succinate  (cytosol)
   Genes: ECPGAH_04704 and ECPGAH_04705
   Rhea 12048, 12049; KEGG R02990; MetaNetX MNXR94940

9. Feruloyl coenzyme A synthetase  AMP forming, EC 6.2.1.12
   3,4-Dihydroxy-trans-cinnamate + ATP + Coenzyme A → AMP + Caffeoyl-CoA + Diphosphate  (cytosol)
   Genes: ECPGAH_01636
   Rhea 36299, 36300; KEGG R01943; MetaNetX MNXR96446

10. Enoyl CoA hydratasealdolase
   Caffeoyl-CoA + H2O → 3,4-dihydroxybenzaldehyde + Acetyl-CoA  (cytosol)
   Genes: ECPGAH_04667
   Rhea 36307, 36308; MetaNetX MNXR96441

11. Vanillin NAD oxidoreductase  34dhbald
   3,4-dihydroxybenzaldehyde + H2O + Nicotinamide adenine dinucleotide → 3,4-Dihydroxybenzoate + 2 H+ + Nicotinamide adenine dinucleotide - reduced  (cytosol)
   Rhea 36311, 36312; MetaNetX MNXR105210

12. Coniferyl alcohol dehydrogenase
   Coniferol + Nicotinamide adenine dinucleotide → Coniferyl aldehyde + H+ + Nicotinamide adenine dinucleotide - reduced  (cytosol)
   MetaNetX MNXR96812

13. Coniferyl aldehyde dehydrogenase, EC 1.2.1.68
   Coniferyl aldehyde + H2O + Nicotinamide adenine dinucleotide → Ferulate + 2 H+ + Nicotinamide adenine dinucleotide - reduced  (cytosol)
   Genes: ECPGAH_01311
   Rhea 23968, 23969; KEGG R05700; MetaNetX MNXR96813

14. Feruloyl coenzyme A synthetase  AMP forming, EC 6.2.1.12, 6.2.1.34
   ATP + Coenzyme A + Ferulate → AMP + Feruloyl-CoA + Diphosphate  (cytosol)
   Genes: ECPGAH_01636
   Rhea 36251, 36252; KEGG R02194; MetaNetX MNXR99582

15. Enoyl coa hydratasealdolase, EC 4.1.2.41
   Feruloyl-CoA + H2O → Acetyl-CoA + Vanillin  (cytosol)
   Genes: ECPGAH_04667
   MetaNetX MNXR99474

16. VanillinNAD oxidoreductase, EC 1.2.1.67
   H2O + Nicotinamide adenine dinucleotide + Vanillin → 2 H+ + Nicotinamide adenine dinucleotide - reduced + Vanillate  (cytosol)
   Rhea 13309, 13310; KEGG R05699; MetaNetX MNXR105208

17. Vanillateoxygen oxidoreductase  demethylating, EC 1.14.13.82
   H+ + Nicotinamide adenine dinucleotide - reduced + O2 + Vanillate → 3,4-Dihydroxybenzoate + Formaldehyde + H2O + Nicotinamide adenine dinucleotide  (cytosol)
   Rhea 13021, 13022; KEGG R05274; MetaNetX MNXR105212

18. Dehydroshikimate dehydratase, EC 4.2.1.118
   3-Dehydroshikimate → 3,4-Dihydroxybenzoate + H2O  (cytosol)
   Genes: ECPGAH_04362
   Rhea 24848, 24849; KEGG R01627; MetaNetX MNXR97453

Subsystem: Aromatic Compounds Degradation, B Ketoadipate pathway